C_acetobutylicum (DriesClose/Validation-PaRMMoSaHN): starch degradation I
Organism: an organism or community that the file does not name
13 reactions and 7 genes.

- H2O + Sucrose -> D-Glucose + D-Fructose in the cytosol. sucrose glucohydrolase (EC 3.2.1.26, 3.2.1.48), encoded by BCPNCO_02360 or BCPNCO_05730 or BCPNCO_09155 or BCPNCO_09160 or BCPNCO_11540 or BCPNCO_14795.
- H2O + Amylotriose -> Maltose + D-Glucose in the cytosol. Maltodextrin glucosidase (maltotriose) (EC 3.2.1.20), encoded by BCPNCO_05730 or BCPNCO_11540 or BCPNCO_14795.
- H2O + Maltose -> 2 D-Glucose in the cytosol. maltose glucohydrolase (EC 3.2.1.20), encoded by BCPNCO_05730 or BCPNCO_11540 or BCPNCO_14795.
- 5 H2O + Dextrin -> 6 D-Glucose in the cytosol. Maltodextrin glucosidase (dextrin) (EC 3.2.1.20), encoded by BCPNCO_05730 or BCPNCO_11540 or BCPNCO_14795.
- H2O + alpha-Maltose -> 2 ALPHA-D-GLUCOSE in the cytosol. maltose glucohydrolase (EC 3.2.1.20), encoded by BCPNCO_05730 or BCPNCO_11540 or BCPNCO_14795.
- H2O + beta-Maltose -> 2 ALPHA-D-GLUCOSE in the cytosol. maltose glucohydrolase (EC 3.2.1.20), encoded by BCPNCO_05730 or BCPNCO_11540 or BCPNCO_14795.
- H2O + Sucrose -> beta-D-Glucose + D-Fructose in the cytosol. sucrose glucohydrolase (EC 3.2.1.20), encoded by BCPNCO_05730 or BCPNCO_11540 or BCPNCO_14795.
- H2O + Sucrose -> D-Fructose + ALPHA-D-GLUCOSE in the cytosol. sucrose glucohydrolase (EC 3.2.1.20), encoded by BCPNCO_05730 or BCPNCO_11540 or BCPNCO_14795.
- 3 H2O + Maltodextrin -> 4 D-Glucose in the cytosol. maltodextrin glucosidase (EC 3.2.1.20), encoded by BCPNCO_05730 or BCPNCO_11540 or BCPNCO_14795.
- Maltotridecaose-e0 + 6 H2O -> D-Glucose + 6 Maltose in the extracellular space. alpha or beta glcosidase (acting on maltotridecaose) (EC 3.2.1.1), encoded by BCPNCO_19965.
- 3 H2O + Maltooctaose-e0 -> 4 Maltose in the extracellular space. alpha or beta glcosidase (acting on maltooctaose) (EC 3.2.1.1), encoded by BCPNCO_19965.
- 2 H2O + Maltohexaose-e0 -> 3 Maltose in the extracellular space. alpha or beta glcosidase (acting on maltohexose) (EC 3.2.1.1), encoded by BCPNCO_19965.
- 5 H2O + Maltoundecaose-e0 -> D-Glucose + 5 Maltose in the extracellular space. alpha or beta glcosidase (acting on maltoundecaose) (EC 3.2.1.1), encoded by BCPNCO_19965.

Genes: BCPNCO_05730, BCPNCO_11540, BCPNCO_14795, BCPNCO_02360, BCPNCO_09155, BCPNCO_09160, BCPNCO_19965